Chondroitin / heparan sulfate biosynthesis in Homo sapiens
Subsystem of model_modified (SysBioChalmers/EnzymeConstrained_humanModels), a genome-scale metabolic model of Homo sapiens. It holds 44 reactions and 30 genes.

- [protein]-L-serine + UDP-xylose => H+ + UDP + Xyl-L-Ser-[protein] in the endoplasmic reticulum. HMR_7200 (EC 2.4.2.26), encoded by XYLT2.
- UDP-galactose + Xyl-L-Ser-[protein] => Gal-Xyl-L-Ser-[protein] + H+ + UDP in the Golgi apparatus. HMR_7202 (EC 2.4.1.133), encoded by B4GALT7.
- Gal-Xyl-L-Ser-[protein] + UDP-galactose => Gal2-Xyl-L-Ser-[protein] + H+ + UDP in the Golgi apparatus. HMR_7203 (EC 2.4.1.134), encoded by B3GALT6.
- Gal2-Xyl-L-Ser-[protein] + UDP-glucuronate => 3-beta-D-glucuronosyl-3-beta-D-galactosyl-4-beta-D-galactosyl-O-beta-D-xylosylprotein + H+ + UDP in the Golgi apparatus. HMR_7205 (EC 2.4.1.135), encoded by B3GAT3.
- 3-beta-D-glucuronosyl-3-beta-D-galactosyl-4-beta-D-galactosyl-O-beta-D-xylosylprotein + UDP-N-acetyl-D-galactosamine => chondroitin sulfate precursor (GalNAc-GlcA-(Gal)2-Xyl-L-Ser (protein)) + H+ + UDP in the Golgi apparatus. HMR_7206 (EC 2.4.1.174), encoded by CSGALNACT1 or CSGALNACT2.
- chondroitin sulfate precursor (GalNAc-GlcA-(Gal)2-Xyl-L-Ser (protein)) + 2 PAPS => chondroitin sulfate A (GalNAc4S-GlcA), B (IdoA2S-GalNAc4S), and E (GalNAc4,6diS-GlcA), precursor 1 + 2 H+ + 2 PAP in the Golgi apparatus. HMR_7491 (EC 2.8.2.5, 2.8.2.35), encoded by CHST12 or CHST14 or CHST11.
- chondroitin sulfate A (GalNAc4S-GlcA), B (IdoA2S-GalNAc4S), and E (GalNAc4,6diS-GlcA), precursor 1 + 2 PAPS => chondroitin sulfate E (GalNAc4,6diS-GlcA), precursor 2 + 2 H+ + 2 PAP in the Golgi apparatus. HMR_7492 (EC 2.8.2.17), encoded by CHST7.
- chondroitin sulfate E (GalNAc4,6diS-GlcA), precursor 2 + UDP-glucuronate => chondroitin sulfate E (GalNAc4,6diS-GlcA), precursor 3 + H+ + UDP in the Golgi apparatus. HMR_7493 (EC 2.4.1.175, 2.4.1.226), encoded by CHPF2 or CHPF or CHSY1.
- chondroitin sulfate E (GalNAc4,6diS-GlcA), precursor 3 + UDP-N-acetylglucosamine => chondroitin sulfate E (GalNAc4,6diS-GlcA), precursor 4 + H+ + UDP in the Golgi apparatus. HMR_7494 (EC 2.4.1.226), encoded by CHPF or CHSY1 or CSGALNACT1 or CSGALNACT2.
- chondroitin sulfate E (GalNAc4,6diS-GlcA), precursor 4 + PAPS => chondroitin sulfate E (GalNAc4,6diS-GlcA), precursor 5a + H+ + PAP in the Golgi apparatus. HMR_7551, encoded by CHST12 or CHST14 or CHST11.
- chondroitin sulfate E (GalNAc4,6diS-GlcA), precursor 5a + PAPS => chondroitin sulfate E (GalNAc4,6diS-GlcA) proteoglycan + H+ + PAP in the Golgi apparatus. HMR_7553 (EC 2.8.2.17), encoded by CHST7.
- chondroitin sulfate E (GalNAc4,6diS-GlcA), precursor 4 + PAPS => chondroitin sulfate E (GalNAc4,6diS-GlcA), precursor 5b + H+ + PAP in the Golgi apparatus. HMR_7552 (EC 2.8.2.17, 2.8.2.33), encoded by CHST3 or CHST7 or CHST15.
- chondroitin sulfate A (GalNAc4S-GlcA), B (IdoA2S-GalNAc4S), and E (GalNAc4,6diS-GlcA), precursor 1 + UDP-glucuronate => chondroitin sulfate A (GalNAc4S-GlcA) and B (IdoA2S-GalNAc4S), precursor 2 + H+ + UDP in the Golgi apparatus. HMR_7495 (EC 2.4.1.175, 2.4.1.226), encoded by CHPF2 or CHPF or CHSY1.
- chondroitin sulfate A (GalNAc4S-GlcA) and B (IdoA2S-GalNAc4S), precursor 2 + UDP-N-acetylglucosamine => chondroitin sulfate A (GalNAc4S-GlcA) and B (IdoA2S-GalNAc4S), precursor 3 + H+ + UDP in the Golgi apparatus. HMR_7496 (EC 2.4.1.226), encoded by CHPF or CHSY1 or CSGALNACT1 or CSGALNACT2.
- chondroitin sulfate A (GalNAc4S-GlcA) and B (IdoA2S-GalNAc4S), precursor 3 => chondroitin sulfate B (IdoA2S-GalNAc4S), precursor 4 in the Golgi apparatus. HMR_7497, no gene assigned.
- chondroitin sulfate B (IdoA2S-GalNAc4S), precursor 4 + PAPS => chondroitin sulfate B (IdoA2S-GalNAc4s), precursor 5 + H+ + PAP in the Golgi apparatus. HMR_7509 (EC 2.8.2.5, 2.8.2.35), encoded by CHST12 or CHST14 or CHST11.
- chondroitin sulfate B (IdoA2S-GalNAc4s), precursor 5 + PAPS => chondroitin sulfate B - dermatan sulfate (IdoA2S-GalNAc4S) proteoglycan + H+ + PAP in the Golgi apparatus. HMR_7510 (EC 5.1.3.19, 2.8.2.-), encoded by DSE or UST.
- chondroitin sulfate A (GalNAc4S-GlcA) and B (IdoA2S-GalNAc4S), precursor 3 + PAPS => chondroitin sulfate A (GalNAc4S-GlcA) proteoglycan + H+ + PAP in the Golgi apparatus. HMR_7498, encoded by CHST12 or CHST14 or CHST11.
- chondroitin sulfate precursor (GalNAc-GlcA-(Gal)2-Xyl-L-Ser (protein)) + 2 PAPS => chondroitin sulfate C (GalNAc6S-GlcA) and D (GlcNAc6S-GlcA2S), precursor 1 + 2 H+ + 2 PAP in the Golgi apparatus. HMR_7519 (EC 2.8.2.17, 2.8.2.33), encoded by CHST3 or CHST7 or CHST15.
- chondroitin sulfate C (GalNAc6S-GlcA) and D (GlcNAc6S-GlcA2S), precursor 1 + UDP-glucuronate => chondroitin sulfate C (GalNAc6S-GlcA), precursor 2 + H+ + UDP in the Golgi apparatus. HMR_7520 (EC 2.4.1.175, 2.4.1.226), encoded by CHPF2 or CHPF or CHSY1.
- chondroitin sulfate C (GalNAc6S-GlcA), precursor 2 + UDP-N-acetylglucosamine => chondroitin sulfate C (GalNAc6S-GlcA), precursor 3 + H+ + UDP in the Golgi apparatus. HMR_7521 (EC 2.4.1.226), encoded by CHPF or CHSY1 or CSGALNACT1 or CSGALNACT2.
- chondroitin sulfate C (GalNAc6S-GlcA), precursor 3 + PAPS => chondroitin sulfate C (GalNAc6S-GlcA) proteoglycan + H+ + PAP in the Golgi apparatus. HMR_7522 (EC 2.8.2.17, 2.8.2.33), encoded by CHST3 or CHST7 or CHST15.
- chondroitin sulfate C (GalNAc6S-GlcA) and D (GlcNAc6S-GlcA2S), precursor 1 + PAPS => chondroitin sulfate D (GlcNAc6S-GlcA2S) precursor 2 + H+ + PAP in the Golgi apparatus. HMR_7534 (EC 2.8.2.-), encoded by UST.
- chondroitin sulfate D (GlcNAc6S-GlcA2S) precursor 2 + UDP-glucuronate => chondroitin sulfate D (GlcNAc6S-GlcA2S), precursor 3 + H+ + UDP in the Golgi apparatus. HMR_7535 (EC 2.4.1.175, 2.4.1.226), encoded by CHPF2 or CHPF or CHSY1.
- chondroitin sulfate D (GlcNAc6S-GlcA2S), precursor 3 + UDP-N-acetylglucosamine => chondroitin sulfate D (GlcNAc6S-GlcA2S), precursor 4 + H+ + UDP in the Golgi apparatus. HMR_7536 (EC 2.4.1.226), encoded by CHPF or CHSY1 or CSGALNACT1 or CSGALNACT2.
- chondroitin sulfate D (GlcNAc6S-GlcA2S), precursor 4 + PAPS => chondroitin sulfate D (GlcNAc6S-GlcA2S), precursor 5 + H+ + PAP in the Golgi apparatus. HMR_7537 (EC 2.8.2.17, 2.8.2.33), encoded by CHST3 or CHST7 or CHST15.
- chondroitin sulfate D (GlcNAc6S-GlcA2S), precursor 5 + PAPS => chondroitin sulfate D (GlcNAc6S-GlcA2S) proteoglycan + H+ + PAP in the Golgi apparatus. HMR_7538 (EC 2.8.2.-), encoded by UST.
- 3-beta-D-glucuronosyl-3-beta-D-galactosyl-4-beta-D-galactosyl-O-beta-D-xylosylprotein + UDP-N-acetylglucosamine => H+ + heparan sulfate, precursor 1 + UDP in the Golgi apparatus. HMR_7207 (EC 2.4.1.223), encoded by EXTL3 or EXTL2.
- heparan sulfate, precursor 1 + UDP-glucuronate => H+ + heparan sulfate, precursor 2 + UDP in the Golgi apparatus. HMR_7208 (EC 2.4.1.224, 2.4.1.225), encoded by EXT2 and EXT1.
- heparan sulfate, precursor 2 + UDP-N-acetylglucosamine => H+ + heparan sulfate, precursor 3 + UDP in the Golgi apparatus. HMR_7209 (EC 2.4.1.223, 2.4.1.224, 2.4.1.225), encoded by (EXT2 and EXT1) or EXTL3.
- heparan sulfate, precursor 3 + UDP-glucuronate => H+ + heparan sulfate, precursor 4 + UDP in the Golgi apparatus. HMR_7210 (EC 2.4.1.224, 2.4.1.225), encoded by EXT2 and EXT1.
- heparan sulfate, precursor 4 + UDP-N-acetylglucosamine => H+ + heparan sulfate, precursor 5 + UDP in the Golgi apparatus. HMR_7211 (EC 2.4.1.223, 2.4.1.224, 2.4.1.225), encoded by (EXT2 and EXT1) or EXTL3.
- heparan sulfate, precursor 5 + UDP-glucuronate => H+ + heparan sulfate, precursor 6 + UDP in the Golgi apparatus. HMR_7212 (EC 2.4.1.224, 2.4.1.225), encoded by EXT2 and EXT1.
- heparan sulfate, precursor 6 + UDP-N-acetylglucosamine => H+ + heparan sulfate, precursor 7 + UDP in the Golgi apparatus. HMR_7213 (EC 2.4.1.223, 2.4.1.224, 2.4.1.225), encoded by (EXT2 and EXT1) or EXTL3.
- heparan sulfate, precursor 7 + UDP-glucuronate => H+ + heparan sulfate, precursor 8 + UDP in the Golgi apparatus. HMR_7214 (EC 2.4.1.224, 2.4.1.225), encoded by EXT2 and EXT1.
- heparan sulfate, precursor 8 + UDP-N-acetylglucosamine => H+ + heparan sulfate, precursor 9 + UDP in the Golgi apparatus. HMR_7215 (EC 2.4.1.223, 2.4.1.224, 2.4.1.225), encoded by (EXT2 and EXT1) or EXTL3.
- 4 H2O + heparan sulfate, precursor 9 + 4 PAPS => 4 acetate + 4 H+ + heparan sulfate, precursor 10 + 4 PAP in the Golgi apparatus. HMR_7216 (EC 2.8.2.8), encoded by NDST1 or NDST2.
- heparan sulfate, precursor 10 => heparan sulfate, precursor 11 in the Golgi apparatus. HMR_7217 (EC 5.1.3.17), encoded by GLCE.
- heparan sulfate, precursor 11 + 2 PAPS => 2 H+ + heparan sulfate, precursor 12 + 2 PAP in the Golgi apparatus. HMR_7218 (EC 2.8.2.-), encoded by HS2ST1.
- heparan sulfate, precursor 12 + 3 PAPS => 3 H+ + heparan sulfate, precursor 13 + 3 PAP in the Golgi apparatus. HMR_7219 (EC 2.8.2.-), encoded by HS6ST1 or HS6ST2.
- heparan sulfate, precursor 13 + PAPS => H+ + heparan sulfate, precursor 14 + PAP in the Golgi apparatus. HMR_7220 (EC 2.8.2.23), encoded by HS3ST1.
- heparan sulfate, precursor 14 + PAPS => H+ + heparan sulfate, precursor 15 + PAP in the Golgi apparatus. HMR_7221 (EC 2.8.2.23, 2.8.2.29), encoded by HS3ST2.
- heparan sulfate, precursor 15 + PAPS => H+ + heparan sulfate proteoglycan + PAP in the Golgi apparatus. HMR_7222 (EC 2.8.2.23, 2.8.2.30), encoded by HS3ST3A1.
- heparan sulfate proteoglycan => 3-beta-D-glucuronosyl-3-beta-D-galactosyl-4-beta-D-galactosyl-O-beta-D-xylosylprotein + heparan sulfate in the Golgi apparatus. HMR_10022, no gene assigned.

Genes: XYLT2, B4GALT7, B3GALT6, B3GAT3, CSGALNACT1, CSGALNACT2, EXTL3, EXTL2, EXT2, EXT1, NDST1, NDST2, GLCE, HS2ST1, HS6ST1, HS6ST2, HS3ST1, HS3ST2, HS3ST3A1, CHST12, CHST14, CHST11, CHST7, CHPF2, CHPF, CHSY1, DSE, UST, CHST3, CHST15